One subsystem of Model Exported from COBRA Toolbox (jensenlab/BacterAI), a genome-scale metabolic model of an organism or community that the file does not name: 5 reactions and 6 genes.
The model file names no subsystems; reactions are grouped by the subsystem or pathway that their identifiers have in BiGG, VMH, KEGG or MetaCyc, so a group may be only a fragment of its pathway.

- ATP + D-Glucose → ADP + H+ + D-glucose-6-phosphate in the cytosol. ATP:D-glucose 6-phosphotransferase (EC 2.7.1.2), encoded by SGO_1144.
- Glucose-1-phosphate + TTP ⇌ PPi + dTDPglucose in the cytosol. dTTP:alpha-D-glucose-1-phosphate thymidylyltransferase (EC 2.7.7.24), encoded by SGO_1009.
- dTDPglucose → H2O + dTDP-4-oxo-6-deoxy-D-glucose in the cytosol. dTDPglucose 4,6-hydro-lyase (EC 4.2.1.46), encoded by SGO_1011 or SGO_2016.
- dTDP-4-oxo-6-deoxy-D-glucose → dTDP-4-oxo-L-rhamnose in the cytosol. dTDP-4-dehydro-6-deoxy-D-glucose 3,5-epimerase (EC 5.1.3.13), encoded by SGO_1010.
- NADPH + H+ + dTDP-4-oxo-L-rhamnose → NADP + dTDP-rhamnose in the cytosol. dTDP-6-deoxy-L-mannose:NADP+ 4-oxidoreductase (EC 1.1.1.133), encoded by SGO_1020.

Subsystem: Streptomycin biosynthesis